AGORA2 Staphylococcus aureus HI049: Urea cycle
Organism: Staphylococcus aureus HI049
6 reactions and 8 genes.

- Acetyl-CoA + L-glutamate -> N-acetyl-L-glutamate(2-) + CoA + H+ in the cytosol. N-acetylglutamate synthase (EC 2.3.1.1), encoded by 1156994.3.2387_19_1.peg or 1156994.3.2387_19_1.peg.
- N(2)-acetyl-L-ornithine + H2O <-> Acetate + Ornithine in the cytosol. Acetylornithine deacetylase, reversible (EC 3.5.1.14, 3.5.1.16), encoded by 1156994.3.2389_8.peg or 1156994.3.386.peg.
- Carbamoyl phosphate + Ornithine <-> L-citrulline + H+ + phosphate in the cytosol. ornithine carbamoyltransferase (EC 2.1.3.3), encoded by 1156994.3.2114_21.peg or 1156994.3.2261_21.peg or 1156994.3.595_21.peg.
- 2-acetamido-5-oxopentanoate + NADP+ + phosphate <-> N-acetyl-L-gamma-glutamyl phosphate(3-) + H+ + NADPH in the cytosol. N-acetyl-g-glutamyl-phosphate reductase (EC 1.2.1.38), encoded by 1156994.3.2386.peg.
- L-arginine + H2O -> Ornithine + Urea in the cytosol. Arginase (EC 3.5.3.1), encoded by SUQ_RS12450.
- S-Adenosylmethioninamine + Putrescine -> 5-Methylthioadenosine + H+ + Spermidine in the cytosol. Spermidine Synthase (EC 2.5.1.16), no gene assigned.

Genes: 1156994.3.2387_19_1.peg, 1156994.3.2389_8.peg, 1156994.3.386.peg, 1156994.3.2386.peg, SUQ_RS12450, 1156994.3.2114_21.peg, 1156994.3.2261_21.peg, 1156994.3.595_21.peg